# Biotin metabolism - Escherichia coli O145:H28 RM13514 (EHEC)
KEGG pathway ecoo00780
Organism: Escherichia coli O145:H28 RM13514 (EHEC) (Prokaryotes > Bacteria > Enterobacteria > Escherichia)
The steps and any description are KEGG's general ones. This genome's genes are matched to them by orthology.
Class: Metabolism > Metabolism of cofactors and vitamins

Pimeloyl-ACP biosynthesis, BioC-BioH pathway, malonyl-ACP => pimeloyl-ACP (module M00572, complete in this genome)
1. Malonyl-[acyl-carrier protein] => Malonyl-[acp] methyl ester. S-Adenosyl-L-methionine + Malonyl-[acyl-carrier protein] <=> S-Adenosyl-L-homocysteine + Malonyl-[acp] methyl ester (R09543, EC 2.1.1.197). Catalysed by malonyl-CoA O-methyltransferase: bioC (ECRM13514_0852).
2. Malonyl-[acp] methyl ester => 3-Ketoglutaryl-[acp] methyl ester. Malonyl-[acp] methyl ester + Malonyl-[acyl-carrier protein] <=> 3-Ketoglutaryl-[acp] methyl ester + CO2 + Acyl-carrier protein (R10115, EC 2.3.1.179, 2.3.1.41). Catalysed by 3-oxoacyl-[acyl-carrier-protein] synthase I: fabB (ECRM13514_3082), ECRM13514_4444; 3-oxoacyl-[acyl-carrier-protein] synthase II: fabF (ECRM13514_1387), fabB_2 (ECRM13514_4447).
3. 3-Ketoglutaryl-[acp] methyl ester => 3-Hydroxyglutaryl-[acp] methyl ester. 3-Ketoglutaryl-[acp] methyl ester + NADPH + H+ <=> 3-Hydroxyglutaryl-[acp] methyl ester + NADP+ (R10116, EC 1.1.1.100). Catalysed by 3-oxoacyl-[acyl-carrier protein] reductase: fabG (ECRM13514_1385), fabG_2 (ECRM13514_4446).
4. 3-Hydroxyglutaryl-[acp] methyl ester => Enoylglutaryl-[acp] methyl ester. 3-Hydroxyglutaryl-[acp] methyl ester <=> Enoylglutaryl-[acp] methyl ester + H2O (R10117, EC 4.2.1.59). Catalysed by 3-hydroxyacyl-[acyl-carrier-protein] dehydratase: fabZ (ECRM13514_0188).
5. Enoylglutaryl-[acp] methyl ester => Glutaryl-[acp] methyl ester. Enoylglutaryl-[acp] methyl ester + NADPH + H+ <=> Glutaryl-[acp] methyl ester + NADP+ (R10118, EC 1.3.1.10). Catalysed by enoyl-[acyl-carrier protein] reductase I: fabI (ECRM13514_1708).
6. Glutaryl-[acp] methyl ester => 3-Ketopimeloyl-[acp] methyl ester. Glutaryl-[acp] methyl ester + Malonyl-[acyl-carrier protein] <=> 3-Ketopimeloyl-[acp] methyl ester + CO2 + Acyl-carrier protein (R10119, EC 2.3.1.179, 2.3.1.41). Catalysed by 3-oxoacyl-[acyl-carrier-protein] synthase I: fabB, ECRM13514_4444; 3-oxoacyl-[acyl-carrier-protein] synthase II: fabF, fabB_2.
7. 3-Ketopimeloyl-[acp] methyl ester => 3-Hydroxypimeloyl-[acp] methyl ester. 3-Ketopimeloyl-[acp] methyl ester + NADPH + H+ <=> 3-Hydroxypimeloyl-[acp] methyl ester + NADP+ (R10120, EC 1.1.1.100). Catalysed by 3-oxoacyl-[acyl-carrier protein] reductase: fabG, fabG_2.
8. 3-Hydroxypimeloyl-[acp] methyl ester => Enoylpimeloyl-[acp] methyl ester. 3-Hydroxypimeloyl-[acp] methyl ester <=> Enoylpimeloyl-[acp] methyl ester + H2O (R10121, EC 4.2.1.59). Catalysed by 3-hydroxyacyl-[acyl-carrier-protein] dehydratase: fabZ.
9. Enoylpimeloyl-[acp] methyl ester => Pimeloyl-[acyl-carrier protein] methyl ester. Enoylpimeloyl-[acp] methyl ester + NADPH + H+ <=> Pimeloyl-[acyl-carrier protein] methyl ester + NADP+ (R10122, EC 1.3.1.10). Catalysed by enoyl-[acyl-carrier protein] reductase I: fabI.
10. Pimeloyl-[acyl-carrier protein] methyl ester => Pimeloyl-[acyl-carrier protein]. Pimeloyl-[acyl-carrier protein] methyl ester + H2O <=> Pimeloyl-[acyl-carrier protein] + Methanol (R09725, EC 3.1.1.85). Catalysed by pimeloyl-[acyl-carrier protein] methyl ester esterase: bioH (ECRM13514_4360).

Biotin biosynthesis, pimeloyl-ACP/CoA => biotin (module M00123, complete in this genome)
1. Pimeloyl-[acyl-carrier protein] => 8-Amino-7-oxononanoate. Pimeloyl-[acyl-carrier protein] + L-Alanine <=> 8-Amino-7-oxononanoate + Acyl-carrier protein + CO2 (R10124, EC 2.3.1.47). Catalysed by 8-amino-7-oxononanoate synthase: bioF (ECRM13514_0851).
2. New starting compound: Pimeloyl-CoA => 8-Amino-7-oxononanoate. Pimeloyl-CoA + L-Alanine <=> 8-Amino-7-oxononanoate + CoA + CO2 (R03210, EC 2.3.1.47). Catalysed by 8-amino-7-oxononanoate synthase: bioF.
3. 8-Amino-7-oxononanoate => 7,8-Diaminononanoate. S-Adenosyl-L-methionine + 8-Amino-7-oxononanoate <=> S-Adenosyl-4-methylthio-2-oxobutanoate + 7,8-Diaminononanoate (R03231, EC 2.6.1.62). Catalysed by adenosylmethionine---8-amino-7-oxononanoate aminotransferase: bioA (ECRM13514_0849).
4. 7,8-Diaminononanoate => Dethiobiotin. ATP + 7,8-Diaminononanoate + CO2 <=> ADP + Orthophosphate + Dethiobiotin (R03182, EC 6.3.3.3). Catalysed by dethiobiotin synthetase: bioD (ECRM13514_0853), bioD_2 (ECRM13514_2084).
5. Dethiobiotin => Biotin. Dethiobiotin + Sulfur donor + 2 S-Adenosyl-L-methionine + 2 e- + 2 H+ <=> Biotin + 2 L-Methionine + 2 5'-Deoxyadenosine (R01078, EC 2.8.1.6). Catalysed by biotin synthase: bioB (ECRM13514_0850).

Further reactions
8-Amino-7-(carboxyamino)nonanoate => Dethiobiotin. 8-Amino-7-(carboxyamino)nonanoate + ATP <=> Dethiobiotin + ADP + Orthophosphate (R12934, EC 6.3.3.3). Catalysed by dethiobiotin synthetase: bioD, bioD_2.
Biotin => Biotinyl-5'-AMP. ATP + Biotin <=> Diphosphate + Biotinyl-5'-AMP (R01074, EC 6.3.4.15). Catalysed by BirA family transcriptional regulator, biotin operon repressor / biotin---[acetyl-CoA-carboxylase] ligase: birA (ECRM13514_5093).
Biotinyl-5'-AMP => Holo-[carboxylase]. Biotinyl-5'-AMP + Apo-[carboxylase] <=> AMP + Holo-[carboxylase] (R05145, EC 6.3.4.15). Catalysed by BirA family transcriptional regulator, biotin operon repressor / biotin---[acetyl-CoA-carboxylase] ligase: birA.
Biotin sulfoxide => Biotin. Biotin sulfoxide + NADPH + H+ <=> Biotin + NADP+ + H2O (R10127, EC 1.-.-.-). Catalysed by biotin/methionine sulfoxide reductase: bisC (ECRM13514_4549).

Other genes on the map
ECRM13514_3881: 8-amino-7-oxononanoate synthase [K00654; EC 2.3.1.50]

Modules complete in this genome
Biotin biosynthesis, pimeloyl-ACP/CoA => biotin (M00123)
Pimeloyl-ACP biosynthesis, BioC-BioH pathway, malonyl-ACP => pimeloyl-ACP (M00572)
